AGORA2 Staphylococcus aureus LVP5: ROS detoxification
Organism: Staphylococcus aureus LVP5
3 reactions and 8 genes.

- 2 H+ + 2 superoxide → Hydrogen peroxide + O2 in the cytosol. Superoxide Dismutase (EC 1.15.1.1), encoded by (G350_RS0102240 or G350_RS0111365) or (G350_RS0111365 or G350_RS0102240). KEGG R00275; MetaNetX MNXR104498.
- Hydrogen peroxide + Reduced thioredoxin → 2 H2O + Oxidized thioredoxin in the cytosol. hydrogen peroxide reductase (thioredoxin) (EC 1.11.1.7), encoded by G350_RS0104925 or G350_RS0107860 or G350_RS0104960 or G350_RS0113585 or G350_RS0103805. MetaNetX MNXR84323.
- 2 Hydrogen peroxide → 2 H2O + O2 in the cytosol. Hydrogen-Peroxide:Hydrogen-Peroxide Oxidoreductase Ec:1.11.1.6, encoded by G350_RS0106800. MetaNetX MNXR1045.

Genes: G350_RS0102240, G350_RS0111365, G350_RS0104925, G350_RS0107860, G350_RS0104960, G350_RS0113585, G350_RS0103805, G350_RS0106800